Glycerophospholipid metabolism in Propionibacterium granulosum DSM 20700
Subsystem of AGORA 1.03 Propionibacterium granulosum DSM 20700, a genome-scale metabolic model of Propionibacterium granulosum DSM 20700. It holds 132 reactions and 22 genes.

reaction | equation | compartment | EC | gene rule | PMID
1-tetradecanoyl-sn-glycerol 3-phosphate O-acyltransferase (n-C12:0) | 1-acyl-sn-glycerol 3-phosphate(2-) + Dodecanoyl-ACP (n-C12:0ACP) → acyl carrier protein + 1,2-didodecanoyl-sn-glycerol 3-phosphate | cytosol | 2.3.1.51 | g.207782.CDS.1701 or g.207782.CDS.1602 or g.207782.CDS.985 or g.207782.CDS.627 or g.207782.CDS.987 | -
2-methylbutanoyl-CoA[acyl-carrier-protein] transferase | 2-methylbutanoyl-CoA(4-) + acyl carrier protein ⇌ 2-methylbutanoyl-ACP,2-methylbutyryl-ACP + CoA | cytosol | - | g.207782.CDS.360 | -
14-methyl-hexa-decanoyl-ACP[acyl-carrier-protein] transferase | 14-methyl-hexa-decanoyl-ACP + CoA ⇌ acyl carrier protein + fa12coa,Anteiso-C17:0 CoA Anteisoheptadecanoyl-CoA | cytosol | - | g.207782.CDS.360 | -
12-methyl-tetra-decanoyl-ACP[acyl-carrier-protein] transferase | 12-methyl-tetra-decanoyl-ACP + CoA ⇌ acyl carrier protein + fa4coa,Anteiso-C15:0 CoA Anteisopentadecanoyl-CoA | cytosol | - | g.207782.CDS.360 | -
2-methylpropionyl-CoA[acyl-carrier-protein] transferase | acyl carrier protein + isobutyryl-CoA(4-) ⇌ 2-methylpropionyl-ACP,isobutyryl-ACP + CoA | cytosol | - | g.207782.CDS.360 | -
14-methyl-pentadecanoyl-ACP[acyl-carrier-protein] transferase | 14-methyl-pentadecanoyl-ACP + CoA ⇌ acyl carrier protein + fa6coa,Iso-C16:0 CoA Isohexadecanoyl-CoA | cytosol | - | g.207782.CDS.360 | -
15-methyl-hexa-decanoyl-ACP[acyl-carrier-protein] transferase | 15-methyl-hexa-decanoyl-ACP + CoA ⇌ acyl carrier protein + fa11coa, Iso-C17:0 CoA Isoheptadecanoyl-CoA | cytosol | - | g.207782.CDS.360 | -
13-methyl-tetra-decanoyl-ACP[acyl-carrier-protein] transferase | 13-methyl-tetra-decanoyl-ACP + CoA ⇌ acyl carrier protein + fa3coa,Iso-C15:0 CoA Isopentadecanoyl-CoA | cytosol | - | g.207782.CDS.360 | -
12-methyl-tridecanoyl-ACP[acyl-carrier-protein] transferase | 12-methyl-tridecanoyl-ACP + CoA ⇌ acyl carrier protein + fa1coa,Iso-C14:0 CoA Isotetradecanoyl-CoA | cytosol | - | g.207782.CDS.360 | -
3-methylbutanoyl-CoA[acyl-carrier-protein] transferase | acyl carrier protein + Isovaleryl-CoA ⇌ 3-methylbutanoyl-ACP,isovaleryl-ACP + CoA | cytosol | - | g.207782.CDS.360 | -
hexadecanoyl-ACP[acyl-carrier-protein] transferase | CoA + Palmitoyl-ACP (n-C16:0ACP) ⇌ acyl carrier protein + Palmitoyl-CoA (n-C16:0CoA) | cytosol | - | g.207782.CDS.360 | -
stearyl-ACP[acyl-carrier-protein] transferase | CoA + Octadecanoyl-ACP (n-C18:0ACP) ⇌ acyl carrier protein + Stearoyl-CoA (n-C18:0CoA) | cytosol | - | g.207782.CDS.360 | -
tetradecanoyl-ACP[acyl-carrier-protein] transferase | CoA + Myristoyl-ACP (n-C14:0ACP) ⇌ acyl carrier protein + Tetradecanoyl-CoA (n-C14:0CoA) | cytosol | - | g.207782.CDS.360 | -
myristoyl-1-acylglycerol-3-phosphate O-acyltransferase | 1-tetradecanoyl-sn-glycerol 3-phosphate + Tetradecanoyl-CoA (n-C14:0CoA) → CoA + 1,2-ditetradecanoyl-sn-glycerol 3-phosphate | cytosol | - | g.207782.CDS.985 or g.207782.CDS.627 or g.207782.CDS.987 or g.207782.CDS.1701 or g.207782.CDS.1602 | -
CDP-diacylglycerol synthetase (n-C14:0) | CTP + H+ + 1,2-ditetradecanoyl-sn-glycerol 3-phosphate → CDP-1,2-ditetradecanoylglycerol + Diphosphate | cytosol | 2.7.7.41 | g.207782.CDS.71 | -
Phosphatidylglycerol synthase (n-C14:0) | CDP-1,2-ditetradecanoylglycerol + Glycerol 3-phosphate → CMP + H+ + Phosphatidylglycerophosphate (ditetradecanoyl, n-C14:0) | cytosol | - | g.207782.CDS.29 or g.207782.CDS.256 or g.207782.CDS.936 | -
Phosphatidylserine syntase (n-C14:0) | CDP-1,2-ditetradecanoylglycerol + L-serine → CMP + H+ + phosphatidylserine (ditetradecanoyl, n-C14:0) | cytosol | - | - | -
Phosphatidylserine decarboxylase (n-C14:0) | H+ + phosphatidylserine (ditetradecanoyl, n-C14:0) → CO2 + phosphatidylethanolamine (ditetradecanoyl, n-C14:0) | cytosol | - | - | -
stearoyl-1-acylglycerol-3-phosphate O-acyltransferase | 1-octadecanoyl-sn-glycerol 3-phosphate + Stearoyl-CoA (n-C18:0CoA) → CoA + 1,2-dioctadecanoyl-sn-glycerol 3-phosphate | cytosol | - | g.207782.CDS.1602 or g.207782.CDS.1701 or g.207782.CDS.987 or g.207782.CDS.627 or g.207782.CDS.985 | -
CDP-diacylglycerol synthetase (n-C18:0) | CTP + H+ + 1,2-dioctadecanoyl-sn-glycerol 3-phosphate → CDP-1,2-dioctadecanoylglycerol + Diphosphate | cytosol | 2.7.7.41 | g.207782.CDS.71 | -
Phosphatidylglycerol synthase (n-C18:0) | CDP-1,2-dioctadecanoylglycerol + Glycerol 3-phosphate → CMP + H+ + Phosphatidylglycerophosphate (dioctadecanoyl, n-C18:0) | cytosol | 2.7.8.5 | g.207782.CDS.936 or g.207782.CDS.29 or g.207782.CDS.256 | -
phosphatidylglycerol phosphate phosphatase (n-C18:0) | H2O + Phosphatidylglycerophosphate (dioctadecanoyl, n-C18:0) → Phosphatidylglycerol (dioctadecanoyl, n-C18:0) + phosphate | cytosol | 3.1.3.27 | unknown gene | -
stearoyl-cardiolipin synthase | 2 Phosphatidylglycerol (dioctadecanoyl, n-C18:0) ⇌ cardiolipin (tetraoctadecanoyl, n-C18:0) + Glycerol | cytosol | - | unknown gene | -
anteisoheptadecanoyl-cardiolipin synthase | 2 Phosphatidylglycerol (14-methyl-hexadecanoyl, anteiso-C17) ⇌ cardiolipin (14-methyl-hexadecanoyl, anteiso-C17) + Glycerol | cytosol | - | unknown gene | -
isoheptadecanoyl-cardiolipin synthase | 2 Phosphatidylglycerol (15-methyl-hexadecanoyl, iso-C17) ⇌ cardiolipin (15-methyl-hexadecanoyl, iso-C17) + Glycerol | cytosol | - | unknown gene | -
Glycerol Kinase | ATP + Glycerol → ADP + Glycerol 3-phosphate + H+ | cytosol | 2.7.1.30 | g.207782.CDS.831 | -
glycerol-3-phosphate acyltransferase (C14:0) | Glycerol 3-phosphate + Myristoyl-ACP (n-C14:0ACP) → 1-tetradecanoyl-sn-glycerol 3-phosphate + acyl carrier protein | cytosol | 2.3.1.15 | - | -
1-tetradecanoyl-sn-glycerol 3-phosphate O-acyltransferase (n-C14:0) | 1-tetradecanoyl-sn-glycerol 3-phosphate + Myristoyl-ACP (n-C14:0ACP) → acyl carrier protein + 1,2-ditetradecanoyl-sn-glycerol 3-phosphate | cytosol | 2.3.1.51 | g.207782.CDS.1701 or g.207782.CDS.1602 or g.207782.CDS.985 or g.207782.CDS.987 or g.207782.CDS.627 | -
Lysophospholipase L1 (2-acylglycerophosphotidate, n-C14:0) | 1-tetradecanoyl-sn-glycerol 3-phosphate + H2O → Glycerol 3-phosphate + H+ + tetradecanoate (n-C14:0) | cytosol | - | g.207782.CDS.1507 or g.207782.CDS.1870 or g.207782.CDS.1229 or g.207782.CDS.1555 | -
glycerol-3-phosphate acyltransferase (C18:0) | Glycerol 3-phosphate + Octadecanoyl-ACP (n-C18:0ACP) → 1-octadecanoyl-sn-glycerol 3-phosphate + acyl carrier protein | cytosol | 2.3.1.15 | - | -
1-octadecanoyl-sn-glycerol 3-phosphate O-acyltransferase (n-C18:0) | 1-octadecanoyl-sn-glycerol 3-phosphate + Octadecanoyl-ACP (n-C18:0ACP) → acyl carrier protein + 1,2-dioctadecanoyl-sn-glycerol 3-phosphate | cytosol | 2.3.1.51 | g.207782.CDS.1602 or g.207782.CDS.1701 or g.207782.CDS.987 or g.207782.CDS.627 or g.207782.CDS.985 | -
Lysophospholipase L1 (2-acylglycerophosphotidate, n-C18:0) | 1-octadecanoyl-sn-glycerol 3-phosphate + H2O → Glycerol 3-phosphate + H+ + octadecanoate (n-C18:0) | cytosol | - | g.207782.CDS.1507 or g.207782.CDS.1555 or g.207782.CDS.1229 or g.207782.CDS.1870 | -
anteisoheptadecanoyl-glycerol-3-phosphate O-acyltransferase | fa12coa,Anteiso-C17:0 CoA Anteisoheptadecanoyl-CoA + Glycerol 3-phosphate → 1-anteisoheptadecanoyl-sn-glycerol 3-phosphate (14-methyl-hexadecanoyl, anteiso-C17) + CoA | cytosol | - | unknown gene | -
anteisoheptadecanoyl-1-acylglycerol-3-phosphate O-acyltransferase | 1-anteisoheptadecanoyl-sn-glycerol 3-phosphate (14-methyl-hexadecanoyl, anteiso-C17) + fa12coa,Anteiso-C17:0 CoA Anteisoheptadecanoyl-CoA → CoA + 1,2-dianteisoheptadecanoyl-sn-glycerol 3-phosphate (14-methyl-hexadecanoyl, anteiso-C17) | cytosol | - | g.207782.CDS.987 or g.207782.CDS.627 or g.207782.CDS.985 or g.207782.CDS.1602 or g.207782.CDS.1701 | -
anteisoheptadecanoyl-phosphatidate cytidylyltransferase | CTP + H+ + 1,2-dianteisoheptadecanoyl-sn-glycerol 3-phosphate (14-methyl-hexadecanoyl, anteiso-C17) → CDP-1,2-dianteisoheptadecanoylglycerol (14-methyl-hexadecanoyl, anteiso-C17) + Diphosphate | cytosol | - | g.207782.CDS.71 | -
anteisoheptadecanoyl-CDPdiacylglycerolsn-glycerol-3-phosphate 3-phosphatidyltransferase | CDP-1,2-dianteisoheptadecanoylglycerol (14-methyl-hexadecanoyl, anteiso-C17) + Glycerol 3-phosphate → CMP + H+ + Phosphatidylglycerophosphate (14-methyl-hexadecanoyl, anteiso-C17) | cytosol | - | g.207782.CDS.256 or g.207782.CDS.29 or g.207782.CDS.936 | -
anteisoheptadecanoyl-Phosphatidylglycerophosphate phosphohydrolase | H2O + Phosphatidylglycerophosphate (14-methyl-hexadecanoyl, anteiso-C17) → Phosphatidylglycerol (14-methyl-hexadecanoyl, anteiso-C17) + phosphate | cytosol | - | unknown gene | -
anteisoheptadecanoyl-CDPdiacylglycerol-serine O-phosphatidyltransferase | CDP-1,2-dianteisoheptadecanoylglycerol (14-methyl-hexadecanoyl, anteiso-C17) + L-serine → CMP + H+ + Phosphatidylserine (14-methyl-hexadecanoyl, anteiso-C17) | cytosol | - | unknown gene | -
anteisoheptadecanoyl-phosphatidylserine decarboxylase | H+ + Phosphatidylserine (14-methyl-hexadecanoyl, anteiso-C17) → CO2 + Phosphatidylethanolamine (14-methyl-hexadecanoyl, anteiso-C17) | cytosol | - | unknown gene | -
isoheptadecanoyl-glycerol-3-phosphate O-acyltransferase | Glycerol 3-phosphate + fa11coa, Iso-C17:0 CoA Isoheptadecanoyl-CoA → 1-isoheptadecanoyl-sn-glycerol 3-phosphate (15-methyl-hexadecanoyl, iso-C17) + CoA | cytosol | - | unknown gene | -
isoheptadecanoyl-1-acylglycerol-3-phosphate O-acyltransferase | 1-isoheptadecanoyl-sn-glycerol 3-phosphate (15-methyl-hexadecanoyl, iso-C17) + fa11coa, Iso-C17:0 CoA Isoheptadecanoyl-CoA → CoA + 1,2-diisoheptadecanoyl-sn-glycerol 3-phosphate (15-methyl-hexadecanoyl, iso-C17) | cytosol | - | g.207782.CDS.1701 or g.207782.CDS.1602 or g.207782.CDS.985 or g.207782.CDS.987 or g.207782.CDS.627 | -
isoheptadecanoyl-phosphatidate cytidylyltransferase | CTP + H+ + 1,2-diisoheptadecanoyl-sn-glycerol 3-phosphate (15-methyl-hexadecanoyl, iso-C17) → CDP-1,2-diisoheptadecanoylglycerol (15-methyl-hexadecanoyl, iso-C17) + Diphosphate | cytosol | - | g.207782.CDS.71 | -
isoheptadecanoyl-CDPdiacylglycerolsn-glycerol-3-phosphate 3-phosphatidyltransferase | CDP-1,2-diisoheptadecanoylglycerol (15-methyl-hexadecanoyl, iso-C17) + Glycerol 3-phosphate → CMP + H+ + Phosphatidylglycerophosphate (15-methyl-hexadecanoyl, iso-C17) | cytosol | - | g.207782.CDS.936 or g.207782.CDS.29 or g.207782.CDS.256 | -
isoheptadecanoyl-Phosphatidylglycerophosphate phosphohydrolase | H2O + Phosphatidylglycerophosphate (15-methyl-hexadecanoyl, iso-C17) → Phosphatidylglycerol (15-methyl-hexadecanoyl, iso-C17) + phosphate | cytosol | - | unknown gene | -
isoheptadecanoyl-CDPdiacylglycerol-serine O-phosphatidyltransferase | CDP-1,2-diisoheptadecanoylglycerol (15-methyl-hexadecanoyl, iso-C17) + L-serine → CMP + H+ + Phosphatidylserine (15-methyl-hexadecanoyl, iso-C17) | cytosol | - | unknown gene | -
isoheptadecanoyl-phosphatidylserine decarboxylase | H+ + Phosphatidylserine (15-methyl-hexadecanoyl, iso-C17) → CO2 + Phosphatidylethanolamine (15-methyl-hexadecanoyl, iso-C17) | cytosol | - | unknown gene | -
Glycerol-3-Phosphate Dehydrogenase (NAD) | Glycerol 3-phosphate + NAD+ ⇌ Dihydroxyacetone phosphate + H+ + NADH | cytosol | 1.1.1.8, 1.1.1.94 | - | -
glycerol-3-phosphate dehydrogenase (ubiquinone-8) | Glycerol 3-phosphate + Ubiquinone-8 → Dihydroxyacetone phosphate + Ubiquinol-8 | cytosol | - | g.207782.CDS.192 and g.207782.CDS.64 | -
glycerol-3-phosphate dehydrogenase (menaquinone-8) | Glycerol 3-phosphate + Menaquinone 8 → Dihydroxyacetone phosphate + Menaquinol 8 | cytosol | - | g.207782.CDS.64 and g.207782.CDS.192 | -
glycerol-3-phosphate dehydrogenase (demethylmenaquinone-8) | 2-Demethylmenaquinone 8 + Glycerol 3-phosphate → 2-Demethylmenaquinol 8 + Dihydroxyacetone phosphate | cytosol | 1.1.99.5 | g.207782.CDS.64 and g.207782.CDS.192 | -
glycerol 3 phosphate dehydrogenase FAD irreversible | FAD + Glycerol 3-phosphate → Dihydroxyacetone phosphate + FADH2 | cytosol | - | g.207782.CDS.192 or g.207782.CDS.64 | -
Phosphatidylglycerol synthase (n-C12:0) | CDP-1,2-didodecanoylglycerol + Glycerol 3-phosphate → CMP + H+ + Phosphatidylglycerophosphate (didodecanoyl, n-C12:0) | cytosol | 2.7.8.5 | g.207782.CDS.256 or g.207782.CDS.29 or g.207782.CDS.936 | -
Phosphatidylglycerol synthase (n-C14:1) | CDP-1,2-ditetradec-7-enoylglycerol + Glycerol 3-phosphate → CMP + H+ + Phosphatidylglycerophosphate (ditetradec-7-enoyl, n-C14:1) | cytosol | - | g.207782.CDS.29 or g.207782.CDS.256 or g.207782.CDS.936 | -
Phosphatidylglycerol synthase (n-C16:0) | CDP-1,2-dihexadecanoylglycerol + Glycerol 3-phosphate → CMP + H+ + Phosphatidylglycerophosphate (dihexadecanoyl, n-C16:0) | cytosol | 2.7.8.5 | g.207782.CDS.936 or g.207782.CDS.256 or g.207782.CDS.29 | -
Phosphatidylglycerol synthase (n-C16:1) | CDP-1,2-dihexadec-9-enoylglycerol + Glycerol 3-phosphate → CMP + H+ + Phosphatidylglycerophosphate (dihexadec-9-enoyl, n-C16:1) | cytosol | 2.7.8.5 | g.207782.CDS.29 or g.207782.CDS.256 or g.207782.CDS.936 | -
Phosphatidylglycerol synthase (n-C18:1) | CDP-1,2-dioctadec-11-enoylglycerol + Glycerol 3-phosphate → CMP + H+ + Phosphatidylglycerophosphate (dioctadec-11-enoyl, n-C18:1) | cytosol | 2.7.8.5 | g.207782.CDS.256 or g.207782.CDS.29 or g.207782.CDS.936 | -
anteisopentadecanoyl-CDPdiacylglycerolsn-glycerol-3-phosphate 3-phosphatidyltransferase | CDP-1,2-dianteisopentadecanoylglycerol (12-methyl-tetradecanoyl, anteiso-C15) + Glycerol 3-phosphate → CMP + H+ + Phosphatidylglycerophosphate (12-methyl-tetradecanoyl, anteiso-C15) | cytosol | - | g.207782.CDS.256 or g.207782.CDS.29 or g.207782.CDS.936 | -
isotetradecanoyl-CDPdiacylglycerolsn-glycerol-3-phosphate 3-phosphatidyltransferase | CDP-1,2-diisotetradecanoylglycerol (12-methyl-tridecanoyl, iso-C14) + Glycerol 3-phosphate → CMP + H+ + Phosphatidylglycerophosphate (12-methyltridecanoyl, iso-C14) | cytosol | - | g.207782.CDS.936 or g.207782.CDS.256 or g.207782.CDS.29 | -
isopentadecanoyl-CDPdiacylglycerolsn-glycerol-3-phosphate 3-phosphatidyltransferase | CDP-1,2-diisopentadecanoylglycerol (13-methyl-tetradecanoyl, iso-C15) + Glycerol 3-phosphate → CMP + H+ + Phosphatidylglycerophosphate (13-methyltetradecanoyl, iso-C15) | cytosol | - | g.207782.CDS.936 or g.207782.CDS.29 or g.207782.CDS.256 | -
isohexadecanoyl-CDPdiacylglycerolsn-glycerol-3-phosphate 3-phosphatidyltransferase | CDP-1,2-diisohexadecanoylglycerol (14-methyl-pentadecanoyl, iso-C16) + Glycerol 3-phosphate → CMP + H+ + Phosphatidylglycerophosphate (14-methylpentadecanoyl, iso-C16) | cytosol | - | g.207782.CDS.936 or g.207782.CDS.29 or g.207782.CDS.256 | -
Phosphatidylserine syntase (n-C18:0) | CDP-1,2-dioctadecanoylglycerol + L-serine → CMP + H+ + phosphatidylserine (dioctadecanoyl, n-C18:0) | cytosol | 2.7.8.8 | unknown gene | -
Phosphatidylserine decarboxylase (n-C18:0) | H+ + phosphatidylserine (dioctadecanoyl, n-C18:0) → CO2 + phosphatidylethanolamine (dioctadecanoyl, n-C18:0) | cytosol | 4.1.1.65 | unknown gene | -
palmitoyl-1-acylglycerol-3-phosphate O-acyltransferase | 1-hexadecanoyl-sn-glycerol 3-phosphate + Palmitoyl-CoA (n-C16:0CoA) → CoA + 1,2-dihexadecanoyl-sn-glycerol 3-phosphate | cytosol | - | g.207782.CDS.1602 or g.207782.CDS.1701 or g.207782.CDS.627 or g.207782.CDS.987 or g.207782.CDS.985 | -
CDP-diacylglycerol synthetase (n-C16:0) | CTP + H+ + 1,2-dihexadecanoyl-sn-glycerol 3-phosphate → CDP-1,2-dihexadecanoylglycerol + Diphosphate | cytosol | 2.7.7.41 | g.207782.CDS.71 | -
Phosphatidylserine syntase (n-C16:0) | CDP-1,2-dihexadecanoylglycerol + L-serine → CMP + H+ + phosphatidylserine (dihexadecanoyl, n-C16:0) | cytosol | 2.7.8.8 | - | -
Phosphatidylserine decarboxylase (n-C16:0) | H+ + phosphatidylserine (dihexadecanoyl, n-C16:0) → CO2 + phosphatidylethanolamine (dihexadecanoyl, n-C16:0) | cytosol | 4.1.1.65 | - | -
isotetradecanoyl-1-acylglycerol-3-phosphate O-acyltransferase | 1-isotetradecanoyl-sn-glycerol 3-phosphate (12-methyl-tridecanoyl, iso-C14) + fa1coa,Iso-C14:0 CoA Isotetradecanoyl-CoA → CoA + H+ + 1,2-diisotetradecanoyl-sn-glycerol 3-phosphate (12-methyl-tridecanoyl, iso-C14) | cytosol | - | g.207782.CDS.1701 or g.207782.CDS.1602 or g.207782.CDS.985 or g.207782.CDS.627 or g.207782.CDS.987 | -
isotetradecanoyl-phosphatidate cytidylyltransferase | CTP + H+ + 1,2-diisotetradecanoyl-sn-glycerol 3-phosphate (12-methyl-tridecanoyl, iso-C14) → CDP-1,2-diisotetradecanoylglycerol (12-methyl-tridecanoyl, iso-C14) + Diphosphate | cytosol | - | g.207782.CDS.71 | -
isopentadecanoyl-1-acylglycerol-3-phosphate O-acyltransferase | 1-isopentadecanoyl-sn-glycerol 3-phosphate (13-methyl-tetradecanoyl, iso-C15) + fa3coa,Iso-C15:0 CoA Isopentadecanoyl-CoA → CoA + H+ + 1,2-diisopentadecanoyl-sn-glycerol 3-phosphate (13-methyl-tetradecanoyl, iso-C15) | cytosol | - | g.207782.CDS.985 or g.207782.CDS.987 or g.207782.CDS.627 or g.207782.CDS.1701 or g.207782.CDS.1602 | -
isopentadecanoyl-phosphatidate cytidylyltransferase | CTP + H+ + 1,2-diisopentadecanoyl-sn-glycerol 3-phosphate (13-methyl-tetradecanoyl, iso-C15) → CDP-1,2-diisopentadecanoylglycerol (13-methyl-tetradecanoyl, iso-C15) + Diphosphate | cytosol | - | g.207782.CDS.71 | -
isohexadecanoyl-1-acylglycerol-3-phosphate O-acyltransferase | 1-isohexadecanoyl-sn-glycerol 3-phosphate (14-methyl-pentadecanoyl, iso-C16) + fa6coa,Iso-C16:0 CoA Isohexadecanoyl-CoA → CoA + H+ + 1,2-diisohexadecanoyl-sn-glycerol 3-phosphate (14-methyl-pentadecanoyl, iso-C16) | cytosol | - | g.207782.CDS.1701 or g.207782.CDS.1602 or g.207782.CDS.985 or g.207782.CDS.627 or g.207782.CDS.987 | -
isohexadecanoyl-phosphatidate cytidylyltransferase | CTP + H+ + 1,2-diisohexadecanoyl-sn-glycerol 3-phosphate (14-methyl-pentadecanoyl, iso-C16) → CDP-1,2-diisohexadecanoylglycerol (14-methyl-pentadecanoyl, iso-C16) + Diphosphate | cytosol | - | g.207782.CDS.71 | -
anteisopentadecanoyl-1-acylglycerol-3-phosphate O-acyltransferase | 1-anteisopentadecanoyl-sn-glycerol 3-phosphate (12-methyl-tetradecanoyl, anteiso-C15) + fa4coa,Anteiso-C15:0 CoA Anteisopentadecanoyl-CoA → CoA + H+ + 1,2-dianteisopentadecanoyl-sn-glycerol 3-phosphate (12-methyl-tetradecanoyl, anteiso-C15) | cytosol | - | g.207782.CDS.1701 or g.207782.CDS.1602 or g.207782.CDS.985 or g.207782.CDS.627 or g.207782.CDS.987 | -
anteisopentadecanoyl-phosphatidate cytidylyltransferase | CTP + H+ + 1,2-dianteisopentadecanoyl-sn-glycerol 3-phosphate (12-methyl-tetradecanoyl, anteiso-C15) → CDP-1,2-dianteisopentadecanoylglycerol (12-methyl-tetradecanoyl, anteiso-C15) + Diphosphate | cytosol | - | g.207782.CDS.71 | -
CDP-diacylglycerol synthetase (n-C12:0) | CTP + H+ + 1,2-didodecanoyl-sn-glycerol 3-phosphate → CDP-1,2-didodecanoylglycerol + Diphosphate | cytosol | 2.7.7.41 | g.207782.CDS.71 | -
Phosphatidylserine syntase (n-C12:0) | CDP-1,2-didodecanoylglycerol + L-serine → CMP + H+ + phosphatidylserine (didodecanoyl, n-C12:0) | cytosol | 2.7.8.8 | - | -
Phosphatidylserine decarboxylase (n-C12:0) | H+ + phosphatidylserine (didodecanoyl, n-C12:0) → CO2 + phosphatidylethanolamine (didodecanoyl, n-C12:0) | cytosol | 4.1.1.65 | - | -
1-tetradec-7-enoyl-sn-glycerol 3-phosphate O-acyltransferase (n-C14:1) | 1-tetradec-7-enoyl-sn-glycerol 3-phosphate + cis-tetradec-7-enoyl-[acyl-carrier protein] (n-C14:1) → acyl carrier protein + 1,2-ditetradec-7-enoyl-sn-glycerol 3-phosphate | cytosol | 2.3.1.51 | g.207782.CDS.1602 or g.207782.CDS.1701 or g.207782.CDS.987 or g.207782.CDS.627 or g.207782.CDS.985 | -
CDP-diacylglycerol synthetase (n-C14:1) | CTP + H+ + 1,2-ditetradec-7-enoyl-sn-glycerol 3-phosphate → CDP-1,2-ditetradec-7-enoylglycerol + Diphosphate | cytosol | 2.7.7.41 | g.207782.CDS.71 | -
1-hexadecanoyl-sn-glycerol 3-phosphate O-acyltransferase (n-C16:0) | 1-hexadecanoyl-sn-glycerol 3-phosphate + Palmitoyl-ACP (n-C16:0ACP) → acyl carrier protein + 1,2-dihexadecanoyl-sn-glycerol 3-phosphate | cytosol | 2.3.1.51 | g.207782.CDS.1602 or g.207782.CDS.1701 or g.207782.CDS.987 or g.207782.CDS.627 or g.207782.CDS.985 | -
1-hexadec-7-enoyl-sn-glycerol 3-phosphate O-acyltransferase (n-C16:1) | 1-hexadec-9-enoyl-sn-glycerol 3-phosphate + cis-hexadec-9-enoyl-[acyl-carrier protein] (n-C16:1) → acyl carrier protein + 1,2-dihexadec-9-enoyl-sn-glycerol 3-phosphate | cytosol | 2.3.1.51 | g.207782.CDS.1701 or g.207782.CDS.1602 or g.207782.CDS.985 or g.207782.CDS.627 or g.207782.CDS.987 | -
CDP-diacylglycerol synthetase (n-C16:1) | CTP + H+ + 1,2-dihexadec-9-enoyl-sn-glycerol 3-phosphate → CDP-1,2-dihexadec-9-enoylglycerol + Diphosphate | cytosol | 2.7.7.41 | g.207782.CDS.71 | -
1-octadec-7-enoyl-sn-glycerol 3-phosphate O-acyltransferase (n-C18:1) | 1-octadec-11-enoyl-sn-glycerol 3-phosphate + cis-octadec-11-enoyl-[acyl-carrier protein] (n-C18:1) → acyl carrier protein + 1,2-dioctadec-11-enoyl-sn-glycerol 3-phosphate | cytosol | 2.3.1.51 | g.207782.CDS.987 or g.207782.CDS.627 or g.207782.CDS.985 or g.207782.CDS.1602 or g.207782.CDS.1701 | -
CDP-diacylglycerol synthetase (n-C18:1) | CTP + H+ + 1,2-dioctadec-11-enoyl-sn-glycerol 3-phosphate → CDP-1,2-dioctadec-11-enoylglycerol + Diphosphate | cytosol | 2.7.7.41 | g.207782.CDS.71 | -
Phosphatidylserine syntase (n-C18:1) | CDP-1,2-dioctadec-11-enoylglycerol + L-serine → CMP + H+ + phosphatidylserine (dioctadec-11-enoyl, n-C18:1) | cytosol | 2.7.8.8 | - | -
Phosphatidylserine decarboxylase (n-C18:1) | H+ + phosphatidylserine (dioctadec-11-enoyl, n-C18:1) → CO2 + phosphatidylethanolamine (dioctadec-11-enoyl, n-C18:1) | cytosol | 4.1.1.65 | - | -
apolipoprotein N acyl transferase | Acetyl-CoA + H2O + 2,3,4,5-Tetrahydrodipicolinate ⇌ N Acetyl L 2 amino 6 oxopimelate + CoA | cytosol | - | g.207782.CDS.830 | -
6-carboxyhexanoate-CoA ligase | ATP + CoA + Pimelate → AMP + Pimeloyl-CoA + Diphosphate | cytosol | 6.2.1.14 | g.207782.CDS.914 | -
Glycerophosphodiester Phosphodiesterase (Glycerophosphocholine) | sn-Glycero-3-phosphocholine + H2O → Choline + Glycerol 3-phosphate + H+ | cytosol | 3.1.4.2, 3.1.4.46 | g.207782.CDS.767 or g.207782.CDS.478 | -
Lysophospholipase L1 (2-acylglycerophosphotidate, n-C12:0) | 1-acyl-sn-glycerol 3-phosphate(2-) + H2O → laurate + Glycerol 3-phosphate + H+ | cytosol | - | g.207782.CDS.1870 or g.207782.CDS.1229 or g.207782.CDS.1555 or g.207782.CDS.1507 | -
Lysophospholipase L1 (2-acylglycerophosphotidate, n-C14:1) | 1-tetradec-7-enoyl-sn-glycerol 3-phosphate + H2O → Glycerol 3-phosphate + H+ + tetradecenoate (n-C14:1) | cytosol | - | g.207782.CDS.1555 or g.207782.CDS.1229 or g.207782.CDS.1870 or g.207782.CDS.1507 | -
Lysophospholipase L1 (2-acylglycerophosphotidate, n-C16:0) | 1-hexadecanoyl-sn-glycerol 3-phosphate + H2O → Glycerol 3-phosphate + H+ + Hexadecanoate (n-C16:0) | cytosol | - | g.207782.CDS.1229 or g.207782.CDS.1870 or g.207782.CDS.1555 or g.207782.CDS.1507 | -
Lysophospholipase L1 (2-acylglycerophosphotidate, n-C16:1) | 1-hexadec-9-enoyl-sn-glycerol 3-phosphate + H2O → Glycerol 3-phosphate + H+ + Hexadecenoate (n-C16:1) | cytosol | - | g.207782.CDS.1507 or g.207782.CDS.1555 or g.207782.CDS.1229 or g.207782.CDS.1870 | -
Lysophospholipase L1 (2-acylglycerophosphotidate, n-C18:1) | 1-octadec-11-enoyl-sn-glycerol 3-phosphate + H2O → Glycerol 3-phosphate + H+ + octadecenoate (n-C18:1) | cytosol | - | g.207782.CDS.1555 or g.207782.CDS.1870 or g.207782.CDS.1229 or g.207782.CDS.1507 | -
Lysophospholipase L1 (2-acylglycerophosphoethanolamine, n-C12:0) | 1-Acyl-sn-glycero-3-phosphoethanolamine (n-C12:0) + H2O → laurate + sn-Glycero-3-phosphoethanolamine + H+ | cytosol | - | g.207782.CDS.1507 or g.207782.CDS.1555 or g.207782.CDS.1229 or g.207782.CDS.1870 | -
Glycerophosphodiester phosphodiesterase (Glycerophosphoethanolamine) | sn-Glycero-3-phosphoethanolamine + H2O → Ethanolamine + Glycerol 3-phosphate + H+ | cytosol | 3.1.4.2, 3.1.4.46 | g.207782.CDS.767 or g.207782.CDS.478 | -
Lysophospholipase L1 (2-acylglycerophosphoethanolamine, n-C14:0) | 1-Acyl-sn-glycero-3-phosphoethanolamine (n-C14:0) + H2O → sn-Glycero-3-phosphoethanolamine + H+ + tetradecanoate (n-C14:0) | cytosol | - | g.207782.CDS.1507 or g.207782.CDS.1870 or g.207782.CDS.1229 or g.207782.CDS.1555 | -
Lysophospholipase L1 (2-acylglycerophosphoethanolamine, n-C14:1) | 1-Acyl-sn-glycero-3-phosphoethanolamine (n-C14:1) + H2O → sn-Glycero-3-phosphoethanolamine + H+ + tetradecenoate (n-C14:1) | cytosol | - | g.207782.CDS.1229 or g.207782.CDS.1870 or g.207782.CDS.1555 or g.207782.CDS.1507 | -
Lysophospholipase L1 (2-acylglycerophosphoethanolamine, n-C16:0) | 1-Acyl-sn-glycero-3-phosphoethanolamine (n-C16:0) + H2O → sn-Glycero-3-phosphoethanolamine + H+ + Hexadecanoate (n-C16:0) | cytosol | - | g.207782.CDS.1555 or g.207782.CDS.1870 or g.207782.CDS.1229 or g.207782.CDS.1507 | -
Lysophospholipase L1 (2-acylglycerophosphoethanolamine, n-C16:1) | 1-Acyl-sn-glycero-3-phosphoethanolamine (n-C16:1) + H2O → sn-Glycero-3-phosphoethanolamine + H+ + Hexadecenoate (n-C16:1) | cytosol | - | g.207782.CDS.1507 or g.207782.CDS.1555 or g.207782.CDS.1870 or g.207782.CDS.1229 | -
Lysophospholipase L1 (2-acylglycerophosphoethanolamine, n-C18:0) | 1-Acyl-sn-glycero-3-phosphoethanolamine (n-C18:0) + H2O → sn-Glycero-3-phosphoethanolamine + H+ + octadecanoate (n-C18:0) | cytosol | - | g.207782.CDS.1555 or g.207782.CDS.1870 or g.207782.CDS.1229 or g.207782.CDS.1507 | -
Lysophospholipase L1 (2-acylglycerophosphoethanolamine, n-C18:1) | 1-Acyl-sn-glycero-3-phosphoethanolamine (n-C18:1) + H2O → sn-Glycero-3-phosphoethanolamine + H+ + octadecenoate (n-C18:1) | cytosol | - | g.207782.CDS.1507 or g.207782.CDS.1870 or g.207782.CDS.1229 or g.207782.CDS.1555 | -
Lysophospholipase L1 (2-acylglycerophosphoglycerol, n-C12:0) | 1-Acyl-sn-glycero-3-phosphoglycerol (n-C12:0) + H2O → laurate + Glycerophosphoglycerol + H+ | cytosol | - | g.207782.CDS.1507 or g.207782.CDS.1870 or g.207782.CDS.1229 or g.207782.CDS.1555 | -
Glycerophosphodiester phosphodiesterase (Glycerophosphoglycerol) | Glycerophosphoglycerol + H2O → Glycerol 3-phosphate + Glycerol + H+ | cytosol | 3.1.4.46 | g.207782.CDS.478 or g.207782.CDS.767 | -
Lysophospholipase L1 (2-acylglycerophosphoglycerol, n-C14:0) | 1-Acyl-sn-glycero-3-phosphoglycerol (n-C14:0) + H2O → Glycerophosphoglycerol + H+ + tetradecanoate (n-C14:0) | cytosol | - | g.207782.CDS.1507 or g.207782.CDS.1870 or g.207782.CDS.1229 or g.207782.CDS.1555 | -
Lysophospholipase L1 (2-acylglycerophosphoglycerol, n-C14:1) | 1-Acyl-sn-glycero-3-phosphoglycerol (n-C14:1) + H2O → Glycerophosphoglycerol + H+ + tetradecenoate (n-C14:1) | cytosol | - | g.207782.CDS.1870 or g.207782.CDS.1229 or g.207782.CDS.1555 or g.207782.CDS.1507 | -
Lysophospholipase L1 (2-acylglycerophosphoglycerol, n-C16:0) | 1-Acyl-sn-glycero-3-phosphoglycerol (n-C16:0) + H2O → Glycerophosphoglycerol + H+ + Hexadecanoate (n-C16:0) | cytosol | - | g.207782.CDS.1507 or g.207782.CDS.1870 or g.207782.CDS.1229 or g.207782.CDS.1555 | -
Lysophospholipase L1 (2-acylglycerophosphoglycerol, n-C16:1) | 1-Acyl-sn-glycero-3-phosphoglycerol (n-C16:1) + H2O → Glycerophosphoglycerol + H+ + Hexadecenoate (n-C16:1) | cytosol | - | g.207782.CDS.1229 or g.207782.CDS.1870 or g.207782.CDS.1555 or g.207782.CDS.1507 | -
Lysophospholipase L1 (2-acylglycerophosphoglycerol, n-C18:0) | 1-Acyl-sn-glycero-3-phosphoglycerol (n-C18:0) + H2O → Glycerophosphoglycerol + H+ + octadecanoate (n-C18:0) | cytosol | - | g.207782.CDS.1507 or g.207782.CDS.1870 or g.207782.CDS.1229 or g.207782.CDS.1555 | -
Lysophospholipase L1 (2-acylglycerophosphoglycerol, n-C18:1) | 1-Acyl-sn-glycero-3-phosphoglycerol (n-C18:1) + H2O → Glycerophosphoglycerol + H+ + octadecenoate (n-C18:1) | cytosol | - | g.207782.CDS.1555 or g.207782.CDS.1870 or g.207782.CDS.1229 or g.207782.CDS.1507 | -
Lysophospholipase L2 (2-acylglycerophosphotidate, n-C12:0) | 2-dodecanoyl-sn-glycerol 3-phosphate + H2O → laurate + Glycerol 3-phosphate + 2 H+ | cytosol | 3.1.1.5 | g.207782.CDS.1507 or g.207782.CDS.1229 or g.207782.CDS.1870 or g.207782.CDS.1555 | -
Lysophospholipase L2 (2-acylglycerophosphotidate, n-C14:0) | 2-tetradecanoyl-sn-glycerol 3-phosphate + H2O → Glycerol 3-phosphate + 2 H+ + tetradecanoate (n-C14:0) | cytosol | 3.1.1.5 | g.207782.CDS.1507 or g.207782.CDS.1555 or g.207782.CDS.1229 or g.207782.CDS.1870 | -
Lysophospholipase L2 (2-acylglycerophosphotidate, n-C14:1) | 2-tetradec-7-enoyl-sn-glycerol 3-phosphate + H2O → Glycerol 3-phosphate + 2 H+ + tetradecenoate (n-C14:1) | cytosol | 3.1.1.5 | g.207782.CDS.1555 or g.207782.CDS.1870 or g.207782.CDS.1229 or g.207782.CDS.1507 | -
Lysophospholipase L2 (2-acylglycerophosphotidate, n-C16:0) | 2-hexadecanoyl-sn-glycerol 3-phosphate + H2O → Glycerol 3-phosphate + 2 H+ + Hexadecanoate (n-C16:0) | cytosol | 3.1.1.5 | g.207782.CDS.1507 or g.207782.CDS.1555 or g.207782.CDS.1229 or g.207782.CDS.1870 | -
Lysophospholipase L2 (2-acylglycerophosphotidate, n-C16:1) | 2-hexadec-9-enoyl-sn-glycerol 3-phosphate + H2O → Glycerol 3-phosphate + 2 H+ + Hexadecenoate (n-C16:1) | cytosol | - | g.207782.CDS.1555 or g.207782.CDS.1229 or g.207782.CDS.1870 or g.207782.CDS.1507 | -
Lysophospholipase L2 (2-acylglycerophosphotidate, n-C18:0) | 2-octadecanoyl-sn-glycerol 3-phosphate + H2O → Glycerol 3-phosphate + 2 H+ + octadecanoate (n-C18:0) | cytosol | 3.1.1.5 | g.207782.CDS.1870 or g.207782.CDS.1229 or g.207782.CDS.1555 or g.207782.CDS.1507 | -
Lysophospholipase L2 (2-acylglycerophosphotidate, n-C18:1) | 2-octadec-11-enoyl-sn-glycerol 3-phosphate + H2O → Glycerol 3-phosphate + 2 H+ + octadecenoate (n-C18:1) | cytosol | - | g.207782.CDS.1555 or g.207782.CDS.1229 or g.207782.CDS.1870 or g.207782.CDS.1507 | -
Lysophospholipase L2 (2-acylglycerophosphoethanolamine, n-C12:0) | 2-Acyl-sn-glycero-3-phosphoethanolamine (n-C12:0) + H2O → laurate + sn-Glycero-3-phosphoethanolamine + H+ | cytosol | - | g.207782.CDS.1555 or g.207782.CDS.1229 or g.207782.CDS.1870 or g.207782.CDS.1507 | -
Lysophospholipase L2 (2-acylglycerophosphoethanolamine, n-C14:0) | 2-Acyl-sn-glycero-3-phosphoethanolamine (n-C14:0) + H2O → sn-Glycero-3-phosphoethanolamine + H+ + tetradecanoate (n-C14:0) | cytosol | - | g.207782.CDS.1507 or g.207782.CDS.1229 or g.207782.CDS.1870 or g.207782.CDS.1555 | -
Lysophospholipase L2 (2-acylglycerophosphoethanolamine, n-C14:1) | 2-Acyl-sn-glycero-3-phosphoethanolamine (n-C14:1) + H2O → sn-Glycero-3-phosphoethanolamine + H+ + tetradecenoate (n-C14:1) | cytosol | - | g.207782.CDS.1507 or g.207782.CDS.1229 or g.207782.CDS.1870 or g.207782.CDS.1555 | -
Lysophospholipase L2 (2-acylglycerophosphoethanolamine, n-C16:0) | 2-Acyl-sn-glycero-3-phosphoethanolamine (n-C16:0) + H2O → sn-Glycero-3-phosphoethanolamine + H+ + Hexadecanoate (n-C16:0) | cytosol | 3.1.1.5 | g.207782.CDS.1870 or g.207782.CDS.1229 or g.207782.CDS.1555 or g.207782.CDS.1507 | -
Lysophospholipase L2 (2-acylglycerophosphoethanolamine, n-C16:1) | 2-Acyl-sn-glycero-3-phosphoethanolamine (n-C16:1) + H2O → sn-Glycero-3-phosphoethanolamine + H+ + Hexadecenoate (n-C16:1) | cytosol | - | g.207782.CDS.1507 or g.207782.CDS.1555 or g.207782.CDS.1229 or g.207782.CDS.1870 | -
Lysophospholipase L2 (2-acylglycerophosphoethanolamine, n-C18:0) | 2-Acyl-sn-glycero-3-phosphoethanolamine (n-C18:0) + H2O → sn-Glycero-3-phosphoethanolamine + H+ + octadecanoate (n-C18:0) | cytosol | 3.1.1.5 | g.207782.CDS.1229 or g.207782.CDS.1870 or g.207782.CDS.1555 or g.207782.CDS.1507 | -
Lysophospholipase L2 (2-acylglycerophosphoethanolamine, n-C18:1) | 2-Acyl-sn-glycero-3-phosphoethanolamine (n-C18:1) + H2O → sn-Glycero-3-phosphoethanolamine + H+ + octadecenoate (n-C18:1) | cytosol | - | g.207782.CDS.1555 or g.207782.CDS.1229 or g.207782.CDS.1870 or g.207782.CDS.1507 | -
Lysophospholipase L2 (2-acylglycerophosphoglycerol, n-C12:0) | 2-Acyl-sn-glycero-3-phosphoglycerol (n-C12:0) + H2O → laurate + Glycerophosphoglycerol + H+ | cytosol | - | g.207782.CDS.1555 or g.207782.CDS.1229 or g.207782.CDS.1870 or g.207782.CDS.1507 | -
Lysophospholipase L2 (2-acylglycerophosphoglycerol, n-C14:0) | 2-Acyl-sn-glycero-3-phosphoglycerol (n-C14:0) + H2O → Glycerophosphoglycerol + H+ + tetradecanoate (n-C14:0) | cytosol | - | g.207782.CDS.1507 or g.207782.CDS.1229 or g.207782.CDS.1870 or g.207782.CDS.1555 | -
Lysophospholipase L2 (2-acylglycerophosphoglycerol, n-C14:1) | 2-Acyl-sn-glycero-3-phosphoglycerol (n-C14:1) + H2O → Glycerophosphoglycerol + H+ + tetradecenoate (n-C14:1) | cytosol | - | g.207782.CDS.1555 or g.207782.CDS.1870 or g.207782.CDS.1229 or g.207782.CDS.1507 | -
Lysophospholipase L2 (2-acylglycerophosphoglycerol, n-C16:0) | 2-Acyl-sn-glycero-3-phosphoglycerol (n-C16:0) + H2O → Glycerophosphoglycerol + H+ + Hexadecanoate (n-C16:0) | cytosol | - | g.207782.CDS.1507 or g.207782.CDS.1555 or g.207782.CDS.1229 or g.207782.CDS.1870 | -
Lysophospholipase L2 (2-acylglycerophosphoglycerol, n-C16:1) | 2-Acyl-sn-glycero-3-phosphoglycerol (n-C16:1) + H2O → Glycerophosphoglycerol + H+ + Hexadecenoate (n-C16:1) | cytosol | - | g.207782.CDS.1555 or g.207782.CDS.1229 or g.207782.CDS.1870 or g.207782.CDS.1507 | -
Lysophospholipase L2 (2-acylglycerophosphoglycerol, n-C18:0) | 2-Acyl-sn-glycero-3-phosphoglycerol (n-C18:0) + H2O → Glycerophosphoglycerol + H+ + octadecanoate (n-C18:0) | cytosol | - | g.207782.CDS.1555 or g.207782.CDS.1870 or g.207782.CDS.1229 or g.207782.CDS.1507 | -
Lysophospholipase L2 (2-acylglycerophosphoglycerol, n-C18:1) | 2-Acyl-sn-glycero-3-phosphoglycerol (n-C18:1) + H2O → Glycerophosphoglycerol + H+ + octadecenoate (n-C18:1) | cytosol | - | g.207782.CDS.1507 or g.207782.CDS.1870 or g.207782.CDS.1229 or g.207782.CDS.1555 | -
Phosphoethanolamine Cytidyltransferase | CTP + O-phosphonatoethanaminium(1-) + H+ → CDP-ethanolamine(1-) + Diphosphate | cytosol | 2.7.7.14 | g.207782.CDS.1167 | -